One subsystem of Gut microbiome atlas model msp_0379, a genome-scale metabolic model of Merdimonas faecis (metagenomic species pangenome msp_0379): 5 reactions.
The model file names no subsystems; reactions are grouped by the subsystem or pathway that their identifiers have in BiGG, VMH, KEGG or MetaCyc, so a group may be only a fragment of its pathway.

- H2O + Selenomethionine <-> NH3 + 2-Oxobutyrate + Methaneselenol in the cytosol. Selenomethionine methanethiol-lyase (deaminating) (EC 4.4.1.11), no gene assigned.
- H2O + Selenocystathionine -> NH3 + Pyruvate + Selenohomocysteine in the cytosol. Selenocystathionine L-homocysteine-lyase (deaminating) (EC 4.4.1.8), no gene assigned.
- 3 NADPH + 3 H+ + Selenite -> 3 H2O + 3 NADP + Selenide in the cytosol. Hydrogen selenide:NADP+ oxidoreductase (EC 1.8.1.-), no gene assigned.
- H2O + ATP + Selenide <-> Phosphate + AMP + 2 H+ + Selenophosphate in the cytosol. ATP:selenide, water phosphotransferase (EC 2.7.9.3), no gene assigned.
- 2 H+ + Selenophosphate + L-Seryl-tRNA(Sec) <-> Phosphate + L-Selenocysteinyl-tRNA(Sec) in the cytosol. selenocysteine synthase (EC 2.9.1.1), no gene assigned.

Subsystem: Selenocompound metabolism